Glutamate metabolism in Acinetobacter baumannii IS 251
Subsystem of AGORA2 Acinetobacter baumannii IS 251, a genome-scale metabolic model of Acinetobacter baumannii IS 251, version 2.01. It holds 11 reactions and 13 genes.

reaction | equation | compartment | EC | gene rule | PMID
GLUR: glutamate racemase | D-Glutamate <-> L-glutamate | cytosol | 5.1.1.3 | 903906.3.2467.peg or 903906.3.3633.peg | -
ALATA_L: L-Alanine Transaminase | 2-Oxoglutarate + L-alanine <-> L-glutamate + Pyruvate | cytosol | 2.6.1.2 | 903906.3.3145.peg | -
GLNS: Glutamine Synthetase | ATP + L-glutamate + Ammonium -> ADP + L-glutamine + H+ + phosphate | cytosol | 6.3.1.2 | 903906.3.1236_18.peg | -
GLUN: glutaminase | L-glutamine + H2O -> L-glutamate + Ammonium | cytosol | 1.4.1.13, 1.4.7.1, 3.5.1.2, 3.5.1.38, 4.3.3.6, 6.3.4.2, 6.3.5.2, 6.3.5.4, 6.3.5.5 | 903906.3.844.peg | -
GLUDxi: glutamate dehydrogenase (NAD) | L-glutamate + H2O + NAD+ -> 2-Oxoglutarate + H+ + NADH + Ammonium | cytosol | 1.4.1.4 | 903906.3.2209.peg | -
ABTA: 4-aminobutyrate transaminase | 4-Aminobutanoate + 2-Oxoglutarate -> L-glutamate + Succinic semialdehyde | cytosol | 2.6.1.19 | ACINIS251_RS16150 | -
GLUDy: glutamate dehydrogenase (NADP) | L-glutamate + H2O + NADP+ <-> 2-Oxoglutarate + H+ + NADPH + Ammonium | cytosol | 1.4.1.4 | 903906.3.2209.peg or 903906.3.776_8.peg | -
GLUOX: L-Glutamate:NADP+ oxidoreductase (transaminating) | 2 L-glutamate + NADP+ <-> 2-Oxoglutarate + L-glutamine + H+ + NADPH | cytosol | 1.4.1.13 | ACINIS251_RS15695 and ACINIS251_RS15690 | -
GLUSx: glutamate synthase (NADH2) | 2-Oxoglutarate + L-glutamine + H+ + NADH -> 2 L-glutamate + NAD+ | cytosol | 1.4.1.13 | 903906.3.2259_2.peg or 903906.3.2260_1.peg | -
P5CD: 1-pyrroline-5-carboxylate dehydrogenase | 1-Pyrroline-5-carboxylate + 2 H2O + NAD+ -> L-glutamate + H+ + NADH | cytosol | 1.5.1.12 | ACINIS251_RS19685 | -
PUTA3: 1-pyrroline-5-carboxylate dehydrogenase | L-Glutamate 5-semialdehyde + H2O + NAD+ -> L-glutamate + 2 H+ + NADH | cytosol | 1.5.1.12 | ACINIS251_RS19685 | -